A KEGG organism pathway
Organism: Bifidobacterium longum DJO10A (Prokaryotes > Bacteria > Actinomycetota > Bifidobacterium)
The steps and any description are KEGG's general ones. This genome's genes are matched to them by orthology.

Genes:
* pnp (BLD_1664): Polyribonucleotide nucleotidyltransferase [K00962; EC 2.7.7.8]
* ruvC (BLD_0451): Holliday junction resolvasome endonuclease subunit [K01159; EC 3.1.21.10]
* dnaB (BLD_1232): Replicative DNA helicase [K02314; EC 5.6.2.3]
* dnaG (BLD_0904): DNA primase [K02316; EC 2.7.7.101]
* polA (BLD_0738): DNA polymerase I [K02335; EC 2.7.7.7]
* dnaE (BLD_0145): DNA polymerase III alpha subunit [K02337; EC 2.7.7.7]
* dnaN (BLD_1435): DNA polymerase sliding clamp subunit [K02338; EC 2.7.7.7]
* holA (BLD_0332): DNA polymerase III delta subunit [K02340; EC 2.7.7.7]
* dnaX1 (BLD_1274): DNA polymerase III gamma/tau subunit [K02341; EC 2.7.7.7]
* polC (BLD_0088): DNA polymerase III alpha subunit [K02342; EC 2.7.7.7]
* dnaX2 (BLD_1289): DNA polymerase III gamma/tau subunit [K02343; EC 2.7.7.7]
* ssb1 (BLD_1177): single-strand DNA-binding protein [K03111]
* ssb2 (BLD_1218): single-strand DNA-binding protein [K03111]
* ssb3 (BLD_1907): single-strand DNA-binding protein [K03111]
* topB (BLD_0351): Topoisomerase III [K03169; EC 5.6.2.1]
* ruvA (BLD_0452): holliday junction DNA helicase RuvA [K03550]
* ruvB (BLD_0453): Holliday junction resolvasome helicase subunit [K03551; EC 5.6.2.4]
* recA (BLD_0284): recombination protein RecA [K03553]
* oraA (BLD_0285): regulatory protein [K03565]
* recO (BLD_0118): DNA repair protein RecO (recombination protein O) [K03584]
* recF (BLD_1434): DNA replication and repair protein RecF [K03629]
* recN (BLD_0793): DNA repair protein RecN (Recombination protein N) [K03631]
* recQ (BLD_0911): Superfamily II DNA helicase [K03654; EC 5.6.2.4]
* BLD_0636: Putative transcriptional regulator [K03655; EC 5.6.2.4]
* recG (BLD_1087): RecG-like helicase [K03655; EC 5.6.2.4]
* BLD_1402: Hypothetical transcriptional regulator [K03655; EC 5.6.2.4]
* BLD_1518: Putative transcriptional regulator [K03655; EC 5.6.2.4]
* BLD_1961: Putative transcriptional regulator [K03655; EC 5.6.2.4]
* uvrD1 (BLD_0110): Superfamily I DNA and RNA helicase [K03657; EC 5.6.2.4]
* uvrD2 (BLD_0627): Superfamily I DNA and RNA helicase [K03657; EC 5.6.2.4]
* uvrD3 (BLD_0954): Superfamily I DNA and RNA helicase [K03657; EC 5.6.2.4]
* priA (BLD_1968): Primosomal protein N'-superfamily II helicase [K04066; EC 5.6.2.4]
* recR (BLD_1288): recombination protein RecR [K06187]
* recD (BLD_1901): ATP-dependent DNA helicase PIF1 [K15255; EC 5.6.2.3]

This pathway is Homologous recombination - Bifidobacterium longum DJO10A.
KEGG pathway blj03440
Class: Genetic Information Processing > Replication and repair
